adipate biosynthesis in an organism or community that the file does not name
Subsystem of GCA_000828055.2 (dienerlab/2026_strain_course), a genome-scale metabolic model of an organism or community that the file does not name. It holds 44 reactions and 18 genes.

reaction | equation | compartment | EC | gene rule | PMID
rxn00285_c0: Succinate:CoA ligase (ADP-forming) | ATP + CoA + Succinate ⇌ Phosphate + ADP + Succinyl-CoA | cytosol | 6.2.1.5 | (CP010523_2_2151 or CP010523_2_2711 or CP010523_2_3634) and (CP010523_2_2152 or CP010523_2_2712 or CP010523_2_3633) | -
rxn00598_c0: Succinyl-CoA:acetyl-CoA C-acyltransferase | CoA + 3-Oxoadipyl-CoA → Acetyl-CoA + Succinyl-CoA | cytosol | 2.3.1.16, 2.3.1.9 | CP010523_2_1381 or CP010523_2_2150 or CP010523_2_2710 or CP010523_2_2763 or CP010523_2_2782 or CP010523_2_4885 or CP010523_2_843 | -
rxn01451_c0: (S)-3-Hydroxybutanoyl-CoA:NAD+ oxidoreductase | NAD + (S)-3-Hydroxybutyryl-CoA ⇌ H+ + NADH + Acetoacetyl-CoA | cytosol | 1.1.1.35 | CP010523_2_1382 or CP010523_2_2784 or CP010523_2_4884 | -
rxn01731_c0: Itaconate:CoA ligase (ADP-forming) | H+ + ATP + CoA + Itaconate ⇌ Phosphate + ADP + Itaconyl-CoA | cytosol | 6.2.1.5 | (CP010523_2_2151 or CP010523_2_2711 or CP010523_2_3634) and (CP010523_2_2152 or CP010523_2_2712 or CP010523_2_3633) | -
rxn02181_c0: 3-Hydroxypropionyl-CoA hydro-lyase | 3-Hydroxypropanoyl-CoA ⇌ H2O + Acrylyl-CoA | cytosol | 4.2.1.17 | CP010523_2_1382 or CP010523_2_2785 or CP010523_2_2786 or CP010523_2_4884 | -
rxn02888_c0: 3-Hydroxyisopentyl-CoA hydro-lyase | 3-Hydroxyisovaleryl-CoA ⇌ H2O + H+ + Dimethylacryloyl-CoA | cytosol | 4.2.1.17 | CP010523_2_1382 or CP010523_2_2785 or CP010523_2_2786 or CP010523_2_4884 | -
rxn02911_c0: (S)-3-Hydroxydodecanoyl-CoA hydro-lyase | (S)-3-Hydroxydodecanoyl-CoA ⇌ H2O + (2E)-Dodecenoyl-CoA | cytosol | 4.2.1.17 | CP010523_2_1382 or CP010523_2_2785 or CP010523_2_2786 or CP010523_2_4884 | -
rxn02934_c0: (2S,3S)-3-Hydroxy-2-methylbutanoyl-CoA hydro-liase | 2-methyl-3-hydroxy-butyryl-CoA ⇌ H2O + Tiglyl-CoA | cytosol | 4.2.1.17 | CP010523_2_1382 or CP010523_2_2785 or CP010523_2_2786 or CP010523_2_4884 | -
rxn13450_c0: Enoyl-CoA-hydratase-1 | H2O + H+ + Tiglyl-CoA ⇌ 3-Hydroxy-2-methyl-butyryl-CoA | cytosol | 4.2.1.17 | CP010523_2_1382 or CP010523_2_2785 or CP010523_2_2786 or CP010523_2_4884 | -
rxn02949_c0: (S)-3-Hydroxyisobutyryl-CoA hydro-lyase | H2O + Methacrylyl-CoA ⇌ (S)-3-Hydroxyisobutyryl-CoA | cytosol | 4.2.1.17 | CP010523_2_1382 or CP010523_2_2785 or CP010523_2_2786 or CP010523_2_4884 | -
rxn03239_c0: (S)-3-Hydroxyhexadecanoyl-CoA:NAD+ oxidoreductase | NAD + (S)-3-Hydroxyhexadecanoyl-CoA ⇌ H+ + NADH + 3-Oxopalmitoyl-CoA | cytosol | 1.1.1.35 | CP010523_2_1382 or CP010523_2_2784 or CP010523_2_4884 | -
rxn03240_c0: (S)-3-Hydroxyhexadecanoyl-CoA hydro-lyase | (S)-3-Hydroxyhexadecanoyl-CoA ⇌ H2O + (2E)-Hexadecenoyl-CoA | cytosol | 4.2.1.17 | CP010523_2_1382 or CP010523_2_2785 or CP010523_2_2786 or CP010523_2_4884 | -
rxn03242_c0: (S)-3-Hydroxydodecanoyl-CoA:NAD+ oxidoreductase | NAD + (S)-3-Hydroxydodecanoyl-CoA ⇌ H+ + NADH + 3-Oxododecanoyl-CoA | cytosol | 1.1.1.35 | CP010523_2_1382 or CP010523_2_2784 or CP010523_2_4884 | -
rxn03244_c0: (S)-Hydroxydecanoyl-CoA:NAD+ oxidoreductase | NAD + (S)-Hydroxydecanoyl-CoA ⇌ H+ + NADH + 3-Oxodecanoyl-CoA | cytosol | 1.1.1.35 | CP010523_2_1382 or CP010523_2_2784 or CP010523_2_4884 | -
rxn03245_c0: (S)-Hydroxydecanoyl-CoA hydro-lyase | (S)-Hydroxydecanoyl-CoA ⇌ H2O + (2E)-Decenoyl-CoA | cytosol | 4.2.1.17 | CP010523_2_1382 or CP010523_2_2785 or CP010523_2_2786 or CP010523_2_4884 | -
rxn03246_c0: (S)-Hydroxyoctanoyl-CoA:NAD+ oxidoreductase | NAD + (S)-Hydroxyoctanoyl-CoA ⇌ H+ + NADH + 3-Oxooctanoyl-CoA | cytosol | 1.1.1.35 | CP010523_2_1382 or CP010523_2_2784 or CP010523_2_4884 | -
rxn03247_c0: (S)-Hydroxyoctanoyl-CoA hydro-lyase | (S)-Hydroxyoctanoyl-CoA ⇌ H2O + (2E)-Octenoyl-CoA | cytosol | 4.2.1.17 | CP010523_2_1382 or CP010523_2_2785 or CP010523_2_2786 or CP010523_2_4884 | -
rxn03249_c0: (S)-Hydroxyhexanoyl-CoA:NAD+ oxidoreductase | NAD + (S)-Hydroxyhexanoyl-CoA ⇌ H+ + NADH + 3-Oxohexanoyl-CoA | cytosol | 1.1.1.35 | CP010523_2_1382 or CP010523_2_2784 or CP010523_2_4884 | -
rxn03250_c0: (S)-Hydroxyhexanoyl-CoA hydro-lyase | (S)-Hydroxyhexanoyl-CoA ⇌ H2O + (2E)-Hexenoyl-CoA | cytosol | 4.2.1.17 | CP010523_2_1382 or CP010523_2_2785 or CP010523_2_2786 or CP010523_2_4884 | -
rxn03287_c0: 3alpha,7alpha,24-trihydroxy-5beta-cholestanoyl-CoA:NAD+ oxidoreductase | NAD + 3alpha,7alpha,24-Trihydroxy-5beta-cholestanoyl-CoA ⇌ H+ + NADH + 3alpha,7alpha-Dihydroxy-5beta-24-oxocholestanoyl-CoA | cytosol | 1.1.1.35 | CP010523_2_1382 or CP010523_2_2784 or CP010523_2_4884 | -
rxn03289_c0: 3alpha,7alpha,12alpha,24-tetrahydroxy-5beta-cholestanoyl-CoA:NAD+ oxidoreductase | NAD + 3alpha,7alpha,12alpha,24-Tetrahydroxy-5beta-cholestanoyl-CoA ⇌ H+ + NADH + 3alpha,7alpha,12alpha-Trihydroxy-5beta-24-oxocholestanoyl-CoA | cytosol | 1.1.1.35 | CP010523_2_1382 or CP010523_2_2784 or CP010523_2_4884 | -
rxn15495_c0: 3alpha,7alpha,12alpha,24-tetrahydroxy-5beta-cholestanoyl-CoA:NAD+ oxidoreductase | NAD + (24R,25R)-3alpha,7alpha,12alpha,24-Tetrahydroxy-5beta-cholestan-26- oyl-CoA ⇌ H+ + NADH + 3alpha,7alpha,12alpha-Trihydroxy-5beta-24-oxocholestanoyl-CoA | cytosol | 1.1.1.35 | CP010523_2_1382 or CP010523_2_2784 or CP010523_2_4884 | -
rxn03860_c0: (3S)-3-Hydroxyacyl-CoA:NAD+ oxidoreductase | NAD + (Hydroxymethylphenyl)succinyl-CoA ⇌ H+ + NADH + Benzoylsuccinyl-CoA | cytosol | 1.1.1.35 | CP010523_2_1382 or CP010523_2_2784 or CP010523_2_4884 | -
rxn04274_c0: cis-2-Methyl-5-isopropylhexa-2,5-dienoyl-CoA hydro-lyase | H2O + cis-2-Methyl-5-isopropylhexa-2,5-dienoyl-CoA ⇌ 3-Hydroxy-2,6-dimethyl-5-methylene-heptanoyl-CoA | cytosol | 4.2.1.17 | CP010523_2_1382 or CP010523_2_2785 or CP010523_2_2786 or CP010523_2_4884 | -
rxn04275_c0: trans-2-Methyl-5-isopropylhexa-2,5-dienoyl-CoA hydro-lyase | H2O + trans-2-Methyl-5-isopropylhexa-2,5-dienoyl-CoA ⇌ 3-Hydroxy-2,6-dimethyl-5-methylene-heptanoyl-CoA | cytosol | 4.2.1.17 | CP010523_2_1382 or CP010523_2_2785 or CP010523_2_2786 or CP010523_2_4884 | -
rxn04750_c0: (S)-3-hydroxyacyl-CoA:NAD+ oxidoreductase | H+ + NADH + 3-Oxoadipyl-CoA → NAD + (3S)-3-Hydroxyadipyl-CoA | cytosol | 1.1.1.35 | CP010523_2_1382 or CP010523_2_2784 or CP010523_2_4884 | -
rxn04751_c0: (3S)-3-hydroxyacyl-CoA hydro-lyase | H2O + 5-Carboxy-2-pentenoyl-CoA ⇌ H+ + (3S)-3-Hydroxyadipyl-CoA | cytosol | 4.2.1.17 | CP010523_2_1382 or CP010523_2_2785 or CP010523_2_2786 or CP010523_2_4884 | -
rxn06037_c0: (3S)-3-Hydroxyacyl-CoA:NAD+ oxidoreductase | NAD + (S)-3-Hydroxyacyl-CoA ⇌ H+ + NADH + 3-Oxoacyl-CoA | cytosol | 1.1.1.35 | CP010523_2_1382 or CP010523_2_2784 or CP010523_2_4884 | -
rxn06216_c0: (3S)-3-Hydroxyacyl-CoA hydro-lyase | (S)-3-Hydroxyacyl-CoA ⇌ H2O + trans-2-Enoyl-CoA | cytosol | 4.2.1.17 | CP010523_2_1382 or CP010523_2_2785 or CP010523_2_2786 or CP010523_2_4884 | -
rxn06347_c0: (3R)-3-Hydroxyacyl-CoA hydro-lyase | (R)-3-Hydroxyacyl-CoA ⇌ H2O + cis-2,3-Dehydroacyl-CoA | cytosol | 4.2.1.17 | CP010523_2_1382 or CP010523_2_2785 or CP010523_2_2786 or CP010523_2_4884 | -
rxn06777_c0: (S)-3-Hydroxytetradecanoyl-CoA:NAD+ oxidoreductase | H+ + NADH + 3-Oxotetradecanoyl-CoA → NAD + (S)-3-Hydroxytetradecanoyl-CoA | cytosol | 1.1.1.35 | CP010523_2_1382 or CP010523_2_2784 or CP010523_2_4884 | -
rxn03241_c0: (S)-3-Hydroxytetradecanoyl-CoA hydro-lyase | (S)-3-Hydroxytetradecanoyl-CoA ⇌ H2O + (2E)-Tetradecenoyl-CoA | cytosol | 4.2.1.17 | CP010523_2_1382 or CP010523_2_2785 or CP010523_2_2786 or CP010523_2_4884 | -
rxn07679_c0: rxn07679 | 3-Hydroxy-OPC8-CoA ⇌ H2O + trans-2-Enoyl-OPC8-CoA | cytosol | 4.2.1.17 | CP010523_2_1382 or CP010523_2_2785 or CP010523_2_2786 or CP010523_2_4884 | -
rxn07680_c0: rxn07680 | NAD + 3-Hydroxy-OPC8-CoA ⇌ H+ + NADH + 3-Oxo-OPC8-CoA | cytosol | 1.1.1.35 | CP010523_2_1382 or CP010523_2_2784 or CP010523_2_4884 | -
rxn07683_c0: rxn07683 | 3-Hydroxy-OPC6-CoA ⇌ H2O + trans-2-Enoyl-OPC6-CoA | cytosol | 4.2.1.17 | CP010523_2_1382 or CP010523_2_2785 or CP010523_2_2786 or CP010523_2_4884 | -
rxn07684_c0: rxn07684 | NAD + 3-Hydroxy-OPC6-CoA ⇌ H+ + NADH + 3-Oxo-OPC6-CoA | cytosol | 1.1.1.35 | CP010523_2_1382 or CP010523_2_2784 or CP010523_2_4884 | -
rxn07687_c0: rxn07687 | 3-Hydroxy-OPC4-CoA ⇌ H2O + trans-2-Enoyl-OPC4-CoA | cytosol | 4.2.1.17 | CP010523_2_1382 or CP010523_2_2785 or CP010523_2_2786 or CP010523_2_4884 | -
rxn07688_c0: rxn07688 | NAD + 3-Hydroxy-OPC4-CoA ⇌ H+ + NADH + 3-Oxo-OPC4-CoA | cytosol | 1.1.1.35 | CP010523_2_1382 or CP010523_2_2784 or CP010523_2_4884 | -
rxn07882_c0: 3-hydroxy-5-methylhex-4-enoyl-CoA hydro-lyase | H2O + (2E)-5-Methylhexa-2,4-dienoyl-CoA ⇌ 3-Hydroxy-5-methylhex-4-enoyl-CoA | cytosol | 4.2.1.17 | CP010523_2_1382 or CP010523_2_2785 or CP010523_2_2786 or CP010523_2_4884 | -
rxn07883_c0: 3-hydroxy-5-methylhex-4-enoyl-CoA:NAD+ oxidoreductase | NAD + 3-Hydroxy-5-methylhex-4-enoyl-CoA ⇌ H+ + NADH + 5-Methyl-3-oxo-4-hexenoyl-CoA | cytosol | 1.1.1.35 | CP010523_2_1382 or CP010523_2_2784 or CP010523_2_4884 | -
rxn08413_c0: 3-hydroxyacyl-CoA dehydratase (3-hydroxyoctadecanoyl-CoA) | (S)-3-Hydroxyoctadecanoyl-CoA ⇌ H2O + (2E)-Octadecenoyl-CoA | cytosol | 4.2.1.17 | CP010523_2_1382 or CP010523_2_2785 or CP010523_2_2786 or CP010523_2_4884 | -
rxn08700_c0: 3-hydroxyacyl-CoA dehydrogenase (3-oxooctadecanoyl-CoA) | NAD + (S)-3-Hydroxyoctadecanoyl-CoA → H+ + NADH + 3-Oxostearoyl-CoA | cytosol | 1.1.1.35 | CP010523_2_1382 or CP010523_2_2784 or CP010523_2_4884 | -
rxn11152_c0: Enoyl-CoA hydratase | H2O + H+ + Methacrylyl-CoA ⇌ 3-Hydroxyisobutyryl-CoA | cytosol | 4.2.1.17 | CP010523_2_1382 or CP010523_2_2785 or CP010523_2_2786 or CP010523_2_4884 | -
rxn15510_c0: 3-Hydroxy-2-methylpropanoate:NAD+ oxidoreductase | NAD + (2R)-3-hydroxy-2-methylpropanoate ⇌ H+ + NADH + (2S)-2-methyl-3-oxopropanoate | cytosol | 1.1.1.35 | CP010523_2_1382 or CP010523_2_2784 or CP010523_2_4884 | -

Genes: CP010523_2_2151, CP010523_2_2711, CP010523_2_3634, CP010523_2_2152, CP010523_2_2712, CP010523_2_3633, CP010523_2_1381, CP010523_2_2150, CP010523_2_2710, CP010523_2_2763, CP010523_2_2782, CP010523_2_4885, CP010523_2_843, CP010523_2_1382, CP010523_2_2784, CP010523_2_4884, CP010523_2_2785, CP010523_2_2786